One subsystem of ModelinRefCondition_dscl (SystemsBioinformatics/cbmpy), a genome-scale metabolic model of an organism or community that the file does not name: 12 reactions.
The model file names no subsystems; reactions are grouped by the subsystem or pathway that their identifiers have in BiGG, VMH, KEGG or MetaCyc, so a group may be only a fragment of its pathway.

1. 2-amino-4-hydroxy-6-hydroxymethyldihydropteridine diphosphokinase
   ATP + 2-Amino-4-hydroxy-6-hydroxymethyl-7,8-dihydropteridine => H+ + AMP + 2-Amino-4-hydroxy-6-hydroxymethyl-7,8-dihydropteridine diphosphate  (cytosol)

2. dihydropteroate synthase, EC 2.5.1.15
   2-Amino-4-hydroxy-6-hydroxymethyl-7,8-dihydropteridine diphosphate + 4-Aminobenzoate => Diphosphate + Dihydropteroate  (cytosol)

3. aminomethyltransferase
   H+ + 5-Formyltetrahydrofolate <=> H2O + 5,10-Methenyltetrahydrofolate  (cytosol)

4. methenyltetrahydrofolate cyclohydrolase, EC 1.5.1.15, 3.5.4.9
   H2O + 5,10-Methenyltetrahydrofolate <=> H+ + 10-Formyltetrahydrofolate  (cytosol)

5. formyltetrahydrofolate deformylase, EC 3.5.1.10
   H2O + 10-Formyltetrahydrofolate => H+ + 5,6,7,8-Tetrahydrofolate + Formate  (cytosol)

6. formate-tetrahydrofolate ligase, EC 6.3.4.3
   ATP + 5,6,7,8-Tetrahydrofolate + Formate => ADP + Phosphate + 10-Formyltetrahydrofolate  (cytosol)

7. Glycine Cleavage System, EC 1.4.4.2, 1.8.1.4, 2.1.2.10
   NAD+ + 5,6,7,8-Tetrahydrofolate + Glycine => NADH + CO2 + Ammonium + 5,10-Methylenetetrahydrofolate  (cytosol)

8. 5,10-methylenetetrahydrofolate reductase (NADH), EC 1.5.1.20
   2 H+ + NADH + 5,10-Methylenetetrahydrofolate => NAD+ + 5-Methyltetrahydrofolate  (cytosol)

9. methylenetetrahydrofolate dehydrogenase (NADP), EC 1.5.1.5
   NADP+ + 5,10-Methylenetetrahydrofolate => NADPH + 5,10-Methenyltetrahydrofolate  (cytosol)

10. methylenetetrahydrofolate dehydrogenase (NAD), EC 1.5.1.15
   NAD+ + 5,10-Methylenetetrahydrofolate => NADH + 5,10-Methenyltetrahydrofolate  (cytosol)

11. Tetrahydrofolate_L-glutamate gamma-ligase (ADP-forming), EC 6.3.2.17
   ATP + L-Glutamate + 5,6,7,8-Tetrahydrofolate <=> ADP + H+ + Phosphate + Tetrahydrofolyl-[Glu](2)  (cytosol)

12. Glycolaldehyde dehydrogenase, EC 1.2.1.21
   NAD+ + H2O + Glycolaldehyde => 2 H+ + NADH + Glycolate  (cytosol)

Subsystem: Folate Metabolism